Nucleotide Metabolism in an organism or community that the file does not name
Subsystem of P1_A9 (Mvgnu/glyclact), a genome-scale metabolic model of an organism or community that the file does not name. It holds 36 reactions and 11 genes.
The model file names no subsystems; reactions are grouped by the subsystem or pathway that their identifiers have in BiGG, VMH, KEGG or MetaCyc, so a group may be only a fragment of its pathway.

reaction | equation | compartment | EC | gene rule | PMID
Adenylate kinase (Inorganic triphosphate) | AMP + Inorganic triphosphate <=> ADP + Diphosphate | cytosol | 2.7.4.3 | OCCDPDAO_05224 | -
ADPribose diphosphatase | ADPribose + H2O => AMP + Alpha-D-Ribose 5-phosphate + 2 H+ | cytosol | - | OCCDPDAO_00116 | -
DTTP cytidine 5'-phosphotransferase | Cytidine + DTTP <=> CMP + DTDP + H+ | cytosol | - | OCCDPDAO_04032 | -
NAD kinase dTTP | DTTP + Nicotinamide adenine dinucleotide <=> DTDP + Nicotinamide adenine dinucleotide phosphate + H+ | cytosol | - | OCCDPDAO_03549 | -
CMP deaminase | CMP + H2O + H+ => Ammonium + UMP | cytosol | 3.5.4.12 | OCCDPDAO_01098 | -
CTP synthase  NH3 | ATP + Ammonium + UTP => ADP + CTP + 2 H+ + Phosphate | cytosol | 6.3.4.2 | OCCDPDAO_05682 | -
Cytidine kinase (ATP) | ATP + Cytidine => ADP + CMP + H+ | cytosol | - | OCCDPDAO_04032 | -
Cytidine kinase (GTP) | Cytidine + GTP => CMP + GDP + H+ | cytosol | - | OCCDPDAO_04032 | -
Cytidylate kinase (dCMP,dGTP) | Cytidine + DGTP <=> CMP + DGDP + H+ | cytosol | - | OCCDPDAO_04032 | -
DATP cytidine 5'-phosphotransferase | Cytidine + DATP => CMP + DADP + H+ | cytosol | - | OCCDPDAO_04032 | -
Deoxyadenosine kinase | ATP + Deoxyadenosine => ADP + DAMP + H+ | cytosol | - | OCCDPDAO_05809 | -
DATP uridine 5'-phosphotransferase | DATP + Uridine => DADP + UMP + H+ | cytosol | - | OCCDPDAO_04032 | -
DCTP cytidine 5'-phosphotransferase | Cytidine + DCTP => CMP + DCDP + H+ | cytosol | - | OCCDPDAO_04032 | -
ATP deoxyguanosine 5'-phosphotransferase | ATP + Deoxyguanosine => ADP + DGMP + H+ | cytosol | - | OCCDPDAO_05809 | -
DGTP uridine 5'-phosphotransferase | DGTP + Uridine => DGDP + UMP + H+ | cytosol | - | OCCDPDAO_04032 | -
DTTP uridine 5'-phosphotransferase | DTTP + Uridine => DTDP + UMP + H+ | cytosol | - | OCCDPDAO_04032 | -
DUTP cytidine 5'-phosphotransferase | Cytidine + DUTP => CMP + DUDP + H+ | cytosol | - | OCCDPDAO_04032 | -
Deoxyuridine phosphorylase | Deoxyuridine + Phosphate <=> 2-Deoxy-D-ribose 1-phosphate + Uracil | cytosol | - | OCCDPDAO_00857 | -
Purine-nucleoside phosphorylase (Deoxyguanosine) | Deoxyguanosine + Phosphate <=> 2-Deoxy-D-ribose 1-phosphate + Guanine | cytosol | - | - | -
Purine-nucleoside phosphorylase (Deoxyinosine) | Deoxyinosine + Phosphate <=> 2-Deoxy-D-ribose 1-phosphate + Hypoxanthine | cytosol | - | - | -
DUTP uridine 5'-phosphotransferase | DUTP + Uridine => DUDP + UMP + H+ | cytosol | - | OCCDPDAO_04032 | -
5-Methylcytosine aminohydrolase | 5-Methylcytosine + H2O + H+ => Ammonium + Thymine | cytosol | 3.5.4.1 | OCCDPDAO_04847 or OCCDPDAO_05812 | -
Nucleoside triphosphate pyrophosphorylase (ditp) | DITP(4-) + H2O => DIMP C10H12N4O7P + Diphosphate + H+ | cytosol | - | OCCDPDAO_04836 | -
Nucleoside triphosphate pyrophosphorylase (xtp) | H2O + XTP => Diphosphate + Xanthosine 5'-phosphate + H+ | cytosol | - | OCCDPDAO_04836 | -
Nucleoside triphosphate pyrophosphorylase (dgtp) | DGTP + H2O => DGMP + Diphosphate + H+ | cytosol | - | OCCDPDAO_04836 | -
Nucleoside triphosphate pyrophosphorylase (gtp) | GTP + H2O => GMP + Diphosphate + H+ | cytosol | - | OCCDPDAO_04836 | -
Nucleoside triphosphate pyrophosphorylase (utp) | H2O + UTP => Diphosphate + UMP + H+ | cytosol | - | OCCDPDAO_04836 | -
Nucleoside triphosphate pyrophosphorylase (itp) | H2O + ITP => IMP + Diphosphate + H+ | cytosol | - | OCCDPDAO_04836 | -
Pyrimidine-nucleoside phosphorylase (cytosine) | Cytidine + Phosphate <=> Cytosine + Alpha-D-Ribose 1-phosphate | cytosol | - | OCCDPDAO_00857 | -
Pyrimidine-nucleoside phosphorylase (uracil) | Phosphate + Uridine => Alpha-D-Ribose 1-phosphate + Uracil | cytosol | - | OCCDPDAO_00857 | -
UTP cytidine 5'-phosphotransferase | Cytidine + UTP => CMP + UDP + H+ | cytosol | - | OCCDPDAO_04032 | -
DCTP uridine 5'-phosphotransferase | DCTP + Uridine => DCDP + UMP + H+ | cytosol | - | OCCDPDAO_04032 | -
UTP uridine 5'-phosphotransferase | Uridine + UTP => UDP + UMP + H+ | cytosol | - | OCCDPDAO_04032 | -
Uridine kinase (ATP:Uridine) | ATP + Uridine => ADP + UMP + H+ | cytosol | - | OCCDPDAO_04032 | -
Uridine kinase (GTP:Uridine) | GTP + Uridine => GDP + UMP + H+ | cytosol | - | OCCDPDAO_04032 | -
Uridine kinase (ITP:Uridine) | ITP + Uridine => IDP + UMP + H+ | cytosol | - | OCCDPDAO_04032 | -

Genes: OCCDPDAO_05224, OCCDPDAO_00116, OCCDPDAO_04032, OCCDPDAO_01098, OCCDPDAO_05682, OCCDPDAO_05809, OCCDPDAO_00857, OCCDPDAO_04847, OCCDPDAO_05812, OCCDPDAO_03549, OCCDPDAO_04836